NAD metabolism in Staphylococcus aureus M0077
Subsystem of AGORA2 Staphylococcus aureus M0077, a genome-scale metabolic model of Staphylococcus aureus M0077, version 2.01. It holds 10 reactions and 8 genes.

1. NAD Kinase (NADK), EC 2.7.1.23
   ATP + NAD+ -> ADP + H+ + NADP+  (cytosol)
   Genes: UG1_RS11520

2. NAD kinase (dTTP) (NADK2), EC 2.7.1.23
   dTTP + NAD+ -> dTDP + H+ + NADP+  (cytosol)
   Genes: UG1_RS11520

3. Purine-Nucleoside Phosphorylase (PNP), EC 2.4.2.-, 2.4.2.1
   phosphate + N-Ribosylnicotinamide <-> H+ + Nicotinamide + alpha-D-Ribose 1-phosphate  (cytosol)
   Genes: UG1_RS17590 or UG1_RS07435

4. nicotinamidase (NNAM), EC 3.5.1.19
   H2O + Nicotinamide -> Nicotinate + Ammonium  (cytosol)
   Genes: UG1_RS16530

5. NAPRTase (NAPRT), EC 2.4.2.11
   H+ + Nicotinate + 5-Phospho-alpha-D-ribose 1-diphosphate -> Nicotinate D-ribonucleotide + Diphosphate  (cytosol)
   Genes: UG1_RS16375

6. Nicotinate-Nucleotide Adenylyltransferase (NNATr), EC 2.7.7.1, 2.7.7.18
   ATP + H+ + Nicotinate D-ribonucleotide -> Deamino-NAD+ + Diphosphate  (cytosol)
   Genes: 1158509.3.2133_4.peg

7. NAD synthase (nh3) (NADS1), EC 6.3.1.5, 6.3.5.1
   ATP + Deamino-NAD+ + Ammonium -> AMP + H+ + NAD+ + Diphosphate  (cytosol)
   Genes: 1158509.3.2443.peg

8. Nicotinate-nucleotide dimethylbenzimidazole phosphoribosyltransferase (NNDMBRT), EC 2.4.2.21
   5,6-Dimethylbenzimidazole + Nicotinate D-ribonucleotide -> N1-(5-Phospho-alpha-D-ribosyl)-5,6-dimethylbenzimidazole + H+ + Nicotinate  (cytosol)

9. nucleotide phosphatase (NP1_r), EC 2.4.2.1
   H+ + Nicotinate + alpha-D-Ribose 1-phosphate <-> Nicotinate D-ribonucleoside + phosphate  (cytosol)
   Genes: UG1_RS07435 or UG1_RS17590

10. Nicotinate D-Ribonucleotide Phosphohydrolase (NT5C), EC 3.1.3.-, 3.1.3.5
   H2O + Nicotinate D-ribonucleotide -> Nicotinate D-ribonucleoside + phosphate  (cytosol)
   Genes: UG1_RS06960

Genes: UG1_RS11520, 1158509.3.2443.peg, UG1_RS16375, UG1_RS16530, 1158509.3.2133_4.peg, UG1_RS07435, UG1_RS17590, UG1_RS06960